One subsystem of GeneralModel (HelikarLab/COMO), a genome-scale metabolic model of Homo sapiens: 22 reactions and 20 genes.

- Core 4 + 2 Uridine-5'-Diphosphate-D-Galactose -> 2 H+ + Keratan Sulfate Ii Biosynthesis, Precursor 1 + 2 Uridine Diphosphate in the Golgi. Beta-N-acetylglucosaminylglycopeptide beta-1,4-galactosyltransferase, Golgi (EC 2.4.1.38), encoded by B4GALT3 or B4GALT2 or B4GALT1 or B4GALT5. Keratan sulfate II biosynthesis NCD
- Cytidine-5'-Monophosphate-N-Acetyl-Beta-Neuraminate + Keratan Sulfate Ii Biosynthesis, Precursor 1 -> Cytidine 5'-Monophosphate + H+ + Keratan Sulfate Ii Boisynthesis, Precursor 2 in the Golgi. Beta-galactoside alpha-2,3-sialyltransferase (EC 2.4.99.4), encoded by ST3GAL4 or ST3GAL1 or ST3GAL2.
- Keratan Sulfate Ii Boisynthesis, Precursor 2 + Uridine-5'-Diphosphate-N-Acetyl-Alpha-D-Glucosamine -> H+ + Keratan Sulfate Ii Biosynthesis, Precursor 3 + Uridine Diphosphate in the Golgi. N-acetyllactosaminide beta-1,3-N-acetylglucosaminyltransferase, Golgi apparatus (EC 2.4.1.149), encoded by B3GNT4 or B3GNT2 or B4GAT1 or QTGAL or B3GNT8 or B3GNT7 or B3GNT3.
- Keratan Sulfate Ii Biosynthesis, Precursor 3 + Uridine-5'-Diphosphate-D-Galactose -> H+ + Keratan Sulfate Ii Biosynthesis, Precursor 4 + Uridine Diphosphate in the Golgi. Beta-N-acetylglucosaminylglycopeptide beta-1,4-galactosyltransferase, Golgi (EC 2.4.1.38), encoded by B4GALT5 or B4GALT2 or B4GALT3 or B4GALT1. Keratan sulfate II biosynthesis NCD
- Keratan Sulfate Ii Biosynthesis, Precursor 4 + Uridine-5'-Diphosphate-N-Acetyl-Alpha-D-Glucosamine -> H+ + Keratan Sulfate Ii Biosynthesis, Precursor 5 + Uridine Diphosphate in the Golgi. N-acetyllactosaminide beta-1,3-N-acetylglucosaminyltransferase, Golgi apparatus (EC 2.4.1.149), encoded by B3GNT2 or B4GAT1 or B3GNT8 or B3GNT7 or QTGAL or B3GNT4 or B3GNT3.
- Keratan Sulfate Ii Biosynthesis, Precursor 5 + 3'-Phosphoadenylyl Sulfate -> H+ + Keratan Sulfate Ii Biosynthesis, Precursor 6 + Adenosine 3,5-Bismonophosphate in the Golgi. Galactose/N-acetylglucosamine 6-O-sulfotransferase, Golgi apparatus (EC 2.8.2.5), encoded by CHST5 or CHST2 or CHST4 or CHST6.
- Keratan Sulfate Ii Biosynthesis, Precursor 6 + Uridine-5'-Diphosphate-D-Galactose -> H+ + Keratan Sulfate Ii Biosynthesis, Precursor 7 + Uridine Diphosphate in the Golgi. Beta-N-acetylglucosaminylglycopeptide beta-1,4-galactosyltransferase, Golgi (EC 2.4.1.38), encoded by B4GALT3 or B4GALT1 or B4GALT2 or B4GALT5. Keratan sulfate II biosynthesis NCD
- Keratan Sulfate Ii Biosynthesis, Precursor 7 + Uridine-5'-Diphosphate-N-Acetyl-Alpha-D-Glucosamine -> H+ + Keratan Sulfate Ii Biosynthesis, Precursor 8 + Uridine Diphosphate in the Golgi. N-acetyllactosaminide beta-1,3-N-acetylglucosaminyltransferase, Golgi apparatus (EC 2.4.1.149), encoded by B3GNT2 or B4GAT1 or B3GNT8 or B3GNT7 or QTGAL or B3GNT4 or B3GNT3.
- Keratan Sulfate Ii Biosynthesis, Precursor 8 + 3'-Phosphoadenylyl Sulfate -> H+ + Keratan Sulfate Ii Biosynthesis, Precursor 9 + Adenosine 3,5-Bismonophosphate in the Golgi. Galactose/N-acetylglucosamine 6-O-sulfotransferase, Golgi apparatus (EC 2.8.2.5), encoded by CHST5 or CHST2 or CHST4 or CHST6.
- Keratan Sulfate Ii Biosynthesis, Precursor 9 + Uridine-5'-Diphosphate-D-Galactose -> H+ + Keratan Sulfate Ii Biosynthesis, Precursor 10 + Uridine Diphosphate in the Golgi. Beta-N-acetylglucosaminylglycopeptide beta-1,4-galactosyltransferase, Golgi (EC 2.4.1.38), encoded by B4GALT3 or B4GALT1 or B4GALT2 or B4GALT5. Keratan sulfate II biosynthesis NCD
- Keratan Sulfate Ii Biosynthesis, Precursor 10 + 3'-Phosphoadenylyl Sulfate -> H+ + Keratan Sulfate Ii (Core 4-Linked) + Adenosine 3,5-Bismonophosphate in the Golgi. Galactose/N-acetylglucosamine 6-O-sulfotransferase, Golgi apparatus (EC 2.8.2.5), encoded by CHST1 or CHST3.
- Cytidine-5'-Monophosphate-N-Acetyl-Beta-Neuraminate + Core 2 -> Cytidine 5'-Monophosphate + H+ + Keratan Sulfate Ii Biosynthesis, Precursor 1 in the Golgi. Beta-galactoside alpha-2,3-sialyltransferase (core 2) (EC 2.4.99.4), encoded by ST3GAL4 or ST3GAL1 or ST3GAL2.
- Keratan Sulfate Ii Biosynthesis, Precursor 1 + Uridine-5'-Diphosphate-D-Galactose -> H+ + Keratan Sulfate Ii Biosynthesis, Precursor 2 + Uridine Diphosphate in the Golgi. Beta-N-acetylglucosaminylglycopeptide beta-1,4-galactosyltransferase, Golgi (EC 2.4.1.38), encoded by B4GALT3 or B4GALT1 or B4GALT2 or B4GALT5. Keratan sulfate II biosynthesis NCD
- Keratan Sulfate Ii Biosynthesis, Precursor 2 + Uridine-5'-Diphosphate-N-Acetyl-Alpha-D-Glucosamine -> H+ + Keratan Sulfate Ii Biosynthesis, Precursor 3 + Uridine Diphosphate in the Golgi. N-acetyllactosaminide beta-1,3-N-acetylglucosaminyltransferase, Golgi apparatus (EC 2.4.1.149), encoded by B4GAT1 or B3GNT2 or B3GNT7 or B3GNT8 or QTGAL or B3GNT3 or B3GNT4.
- Keratan Sulfate Ii Biosynthesis, Precursor 3 + Uridine-5'-Diphosphate-D-Galactose -> H+ + Keratan Sulfate Ii Biosynthesis, Precursor 4 + Uridine Diphosphate in the Golgi. Beta-N-acetylglucosaminylglycopeptide beta-1,4-galactosyltransferase, Golgi (EC 2.4.1.38), encoded by B4GALT3 or B4GALT1 or B4GALT2 or B4GALT5. Keratan sulfate II biosynthesis NCD
- Keratan Sulfate Ii Biosynthesis, Precursor 4 + Uridine-5'-Diphosphate-N-Acetyl-Alpha-D-Glucosamine -> H+ + Keratan Sulfate Ii Biosynthesis, Precursor 5 + Uridine Diphosphate in the Golgi. N-acetyllactosaminide beta-1,3-N-acetylglucosaminyltransferase, Golgi apparatus (EC 2.4.1.149), encoded by B3GNT4 or B3GNT8 or B4GAT1 or QTGAL or B3GNT7 or B3GNT3 or B3GNT2.
- Keratan Sulfate Ii Biosynthesis, Precursor 5 + 3'-Phosphoadenylyl Sulfate -> H+ + Keratan Sulfate Ii Biosynthesis, Precursor 6 + Adenosine 3,5-Bismonophosphate in the Golgi. Galactose/N-acetylglucosamine 6-O-sulfotransferase, Golgi apparatus (EC 3.1.6.12), encoded by CHST5 or CHST2 or CHST4 or CHST6.
- Keratan Sulfate Ii Biosynthesis, Precursor 6 + Uridine-5'-Diphosphate-D-Galactose -> H+ + Keratan Sulfate Ii Biosynthesis, Precursor 7 + Uridine Diphosphate in the Golgi. Beta-N-acetylglucosaminylglycopeptide beta-1,4-galactosyltransferase, Golgi (EC 2.4.1.38), encoded by B4GALT3 or B4GALT1 or B4GALT2 or B4GALT5. Keratan sulfate II biosynthesis NCD
- Keratan Sulfate Ii Biosynthesis, Precursor 7 + Uridine-5'-Diphosphate-N-Acetyl-Alpha-D-Glucosamine -> H+ + Keratan Sulfate Ii Biosynthesis, Precursor 8 + Uridine Diphosphate in the Golgi. N-acetyllactosaminide beta-1,3-N-acetylglucosaminyltransferase, Golgi apparatus (EC 2.4.1.149), encoded by B3GNT3 or B4GAT1 or B3GNT8 or B3GNT2 or B3GNT4 or B3GNT7 or QTGAL.
- Keratan Sulfate Ii Biosynthesis, Precursor 8 + 3'-Phosphoadenylyl Sulfate -> H+ + Keratan Sulfate Ii Biosynthesis, Precursor 9 + Adenosine 3,5-Bismonophosphate in the Golgi. Galactose/N-acetylglucosamine 6-O-sulfotransferase, Golgi apparatus, encoded by CHST5 or CHST2 or CHST4 or CHST6.
- Keratan Sulfate Ii Biosynthesis, Precursor 9 + Uridine-5'-Diphosphate-D-Galactose -> H+ + Keratan Sulfate Ii Biosynthesis, Precursor 10 + Uridine Diphosphate in the Golgi. Beta-N-acetylglucosaminylglycopeptide beta-1,4-galactosyltransferase, Golgi (EC 2.4.1.38), encoded by B4GALT5 or B4GALT1 or B4GALT2 or B4GALT3. Keratan sulfate II biosynthesis NCD
- Keratan Sulfate Ii Biosynthesis, Precursor 10 + 3'-Phosphoadenylyl Sulfate -> H+ + Keratan Sulfate Ii (Core 2-Linked) + Adenosine 3,5-Bismonophosphate in the Golgi. Galactose/N-acetylglucosamine 6-O-sulfotransferase, Golgi apparatus, encoded by CHST1 or CHST3.

Subsystem: Keratan sulfate synthesis